One subsystem of AGORA2 Escherichia coli O157 H7 str 1125, a genome-scale metabolic model of Escherichia coli O157 H7 str 1125, version 2.01: 12 reactions and 7 genes.

1. Cytosine Deaminase, EC 3.5.4.1
   cytosine + H2O + H+ => Ammonium + uracil  (cytosol)
   Genes: ECF_RS24785
   Rhea 20608; KEGG R00974; MetaNetX MNXR96927

2. Pyrimidine-Nucleoside Phosphorylase (Uracil), EC 2.4.2.2, 2.4.2.3
   phosphate + Uridine <=> alpha-D-Ribose 1-phosphate + uracil  (cytosol)
   Genes: ECF_RS16655
   Rhea 24391; KEGG R01876; MetaNetX MNXR103377

3. DUTP Diphosphatase, EC 3.6.1.-, 3.6.1.23, 3.6.1.9
   dUTP + H2O => dUMP + H+ + Diphosphate  (cytosol)
   Genes: ECF_RS06665
   Rhea 10251; KEGG R02100; MetaNetX MNXR97822

4. 5-Nucleotidase (dUMP), EC 3.1.3.5, 3.1.3.89
   dUMP + H2O => Deoxyuridine + phosphate  (cytosol)
   Genes: ECF_RS21415 or ECF_RS14210
   Rhea 29358; KEGG R02102; MetaNetX MNXR102028

5. 5-Methylcytosine aminohydrolase, EC 3.5.4.1
   5-Methylcytosine + H2O + H+ => Ammonium + Thymine  (cytosol)
   Genes: ECF_RS24785
   MetaNetX MNXR83288

6. Thymidine Phosphorylase, EC 2.4.2.2, 2.4.2.4
   phosphate + Thymidine <=> 2-Deoxy-D-ribose 1-phosphate + Thymine  (cytosol)
   Genes: ECF_RS19705
   KEGG R01570; MetaNetX MNXR104887

7. 5-Nucleotidase (UMP), EC 3.1.3.5
   H2O + UMP => phosphate + Uridine  (cytosol)
   Genes: ECF_RS21415
   Rhea 29362; KEGG R00963; MetaNetX MNXR102032

8. 5-Nucleotidase (dCMP), EC 3.1.3.5, 3.1.3.89
   dCMP + H2O => Deoxycytidine + phosphate  (cytosol)
   Genes: ECF_RS21415
   Rhea 29366; KEGG R01664; MetaNetX MNXR102033

9. Deoxycytidine Deaminase, EC 3.5.4.5
   Deoxycytidine + H2O + H+ => Deoxyuridine + Ammonium  (cytosol)
   Genes: ECF_RS05615
   Rhea 13436; KEGG R02485; MetaNetX MNXR97207

10. 5-Nucleotidase (CMP), EC 3.1.3.5, 3.1.3.91
   CMP + H2O => Cytidine + phosphate  (cytosol)
   Genes: ECF_RS21415
   Rhea 29370; KEGG R00511; MetaNetX MNXR102034

11. Cytidine Deaminase, EC 3.5.4.5
   Cytidine + H2O + H+ => Ammonium + Uridine  (cytosol)
   Genes: ECF_RS05615
   Rhea 16072; KEGG R01878; MetaNetX MNXR97039

12. 5-Nucleotidase (dTMP), EC 3.1.3.35, 3.1.3.5, 3.1.3.89
   dTMP + H2O => phosphate + Thymidine  (cytosol)
   Genes: ECF_RS21415
   Rhea 11083; KEGG R01569; MetaNetX MNXR102035

Genes: ECF_RS24785, ECF_RS05615, ECF_RS06665, ECF_RS21415, ECF_RS14210, ECF_RS16655, ECF_RS19705

Subsystem: Pyrimidine catabolism